Gut microbiome atlas model msp_0236: Benzoate degradation
Organism: [Eubacterium] ventriosum (metagenomic species pangenome msp_0236)
9 reactions.
The model file names no subsystems; reactions are grouped by the subsystem or pathway that their identifiers have in BiGG, VMH, KEGG or MetaCyc, so a group may be only a fragment of its pathway.

1. 4-hydroxybenzoate,NADH:oxygen oxidoreductase (3-hydroxylating) (rxn00962), EC 1.14.13.2, 1.14.13.33
   NADPH + O2 + H+ + 4-Hydroxybenzoate → H2O + NADP + Protocatechuate  (cytosol)

2. Protocatechuate:oxygen 3,4-oxidoreductase (decyclizing) (rxn01192), EC 1.13.11.3
   O2 + Protocatechuate → 2 H+ + 3-Carboxy-cis,cis-muconate  (cytosol)

3. 2-Carboxy-2,5-dihydro-5-oxofuran-2-acetate lyase (decyclizing) (rxn02369), EC 5.5.1.2
   4-Carboxymuconolactone ⇌ H+ + 3-Carboxy-cis,cis-muconate  (cytosol)

4. (S)-3-Hydroxybutanoyl-CoA:NADP+ oxidoreductase (rxn01452), EC 1.1.1.157
   NADPH + H+ + Acetoacetyl-CoA → NADP + (S)-3-Hydroxybutyryl-CoA  (cytosol)

5. 2-hydroxymuconic semi-aldehyde (rxn01896), EC 3.7.1.9
   H2O + 2-Hydroxymuconic semialdehyde → Formate + H+ + Oxopent-4-enoate  (cytosol)

6. Glutaconyl-1-CoA carboxy-lyase (rxn02169), EC 4.1.1.70
   H+ + Glutaconyl-1-CoA → CO2 + Crotonyl-CoA  (cytosol)

7. 4-Carboxymuconolactone carboxy-lyase (rxn02483), EC 4.1.1.44
   H+ + 4-Carboxymuconolactone ⇌ CO2 + 3-oxoadipate-enol-lactone  (cytosol)

8. 4-Carboxymethylbut-3-en-4-olide enol-lactonohydrolase (rxn02144), EC 3.1.1.24
   H2O + 3-oxoadipate-enol-lactone → H+ + 3-Oxoadipate  (cytosol)

9. Succinyl-CoA:3-oxoadipate CoA-transferase (rxn02143), EC 2.8.3.6
   Succinyl-CoA + 3-Oxoadipate ⇌ Succinate + 3-Oxoadipyl-CoA  (cytosol)